nies144 (asaldivar93/haematococcus_lacustris): G_alpha-Linolenic acid metabolism
Organism: an organism or community that the file does not name
7 reactions and 2 genes.

- alpha-Linolenic acid, C18:3, n-3 + O2 -> (9Z,11E,15Z)-(13S)-Hydroperoxyoctadeca-9,11,15-trienoate in the cytoplasm. linoleate 13S-lipoxygenase, no gene assigned.
- (9Z,15Z)-(13S)-12,13-Epoxyoctadeca-9,11,15-trienoate -> (15Z)-12-Oxophyto-10,15-dienoate in the cytoplasm. (9Z)-(13S)-12,13-Epoxyoctadeca-9,11,15-trienoate isomerase, no gene assigned.
- FAD + OPC8-CoA -> FADH2 + trans-2-Enoyl-OPC8-CoA in the cytoplasm. OPC-8:0 CoA:oxygen 2-oxidoreductase, encoded by GFH29613.1 or GFH29613.1 or GFH29613.1 or GFH29613.1 or GFH06166.1.
- FAD + OPC6-CoA -> FADH2 + trans-2-Enoyl-OPC6-CoA in the cytoplasm. OPC-6:0 CoA:oxygen 2-oxidoreductase, encoded by GFH29613.1 or GFH29613.1 or GFH29613.1 or GFH29613.1 or GFH06166.1.
- FAD + OPC4-CoA -> FADH2 + trans-2-Enoyl-OPC4-CoA in the cytoplasm. OPC-4:0 CoA:oxygen 2-oxidoreductase, encoded by GFH29613.1 or GFH29613.1 or GFH29613.1 or GFH29613.1 or GFH06166.1.
- H2O + (+)-7-Isojasmonic acid CoA -> CoA + (+)-7-Isojasmonic acid in the cytoplasm. (+)-7-isojasmonic acid synthesis, no gene assigned.
- (+)-7-Isojasmonic acid -> (-)-Jasmonic acid in the cytoplasm. (-)-Jasmonic acid isomerase, no gene assigned.

Genes: GFH29613.1, GFH06166.1